One subsystem of Path2Models BMID000000142758, a genome-scale metabolic model of Streptococcus salivarius (strain 57.I): 15 reactions and 13 genes.
The model assigns no subsystems; reactions are grouped by the KEGG pathway of their KEGG reaction, so a group may be only a fragment of its pathway. Arrows are two-way because the pipeline did not curate directions.

1. D-fructose-1,6-bisphosphate D-glyceraldehyde-3-phosphate-lyase (glycerone-phosphate-forming), EC 4.1.2.13
   D-fructofuranose 1,6-bisphosphate(4-) ⇌ D-glyceraldehyde 3-phosphate + glycerone phosphate  (intracellular)
   Genes: Ssal_00114
   KEGG R01068, R01070

2. 2-deoxy-D-ribose-5-phosphate acetaldehyde-lyase (D-glyceraldehyde-3-phosphate-forming), EC 4.1.2.4
   D-glyceraldehyde 3-phosphate + acetaldehyde ⇌ 2-deoxy-D-ribofuranose 5-phosphate(2-)  (intracellular)
   Genes: Ssal_00948
   KEGG R01066

3. 2-deoxy-D-ribose 1-phosphate 1,5-phosphomutase, EC 5.4.2.7
   2-deoxy-alpha-D-ribose 1-phosphate(2-) ⇌ 2-deoxy-D-ribofuranose 5-phosphate(2-)  (intracellular)
   Genes: Ssal_01027
   KEGG R02749

4. Sedoheptulose-7-phosphate:D-glyceraldehyde-3-phosphate glycolaldehyde transferase, EC 2.2.1.1
   sedoheptulose 7-phosphate(2-) + D-glyceraldehyde 3-phosphate ⇌ D-xylulose 5-phosphate(2-) + D-ribose 5-phosphate  (intracellular)
   Genes: Ssal_01499 or Ssal_01674
   KEGG R01641

5. ATP:D-ribose-5-phosphate diphosphotransferase, EC 2.7.6.1
   H(+) + AMP + 5-phosphoribosyl diphosphate ⇌ ATP + D-ribose 5-phosphate  (intracellular)
   Genes: Ssal_00616 or Ssal_02148
   KEGG R01049

6. D-Ribose 1,5-phosphomutase, EC 5.4.2.2, 5.4.2.7
   alpha-D-ribose 1-phosphate(2-) ⇌ D-ribose 5-phosphate  (intracellular)
   Genes: Ssal_01027 or Ssal_00935
   KEGG R01057

7. D-ribose-5-phosphate aldose-ketose-isomerase, EC 5.3.1.20, 5.3.1.6
   D-ribulose 5-phosphate(2-) ⇌ D-ribose 5-phosphate  (intracellular)
   Genes: Ssal_01026
   KEGG R01056

8. D-Ribulose-5-phosphate 3-epimerase, EC 5.1.3.1
   D-xylulose 5-phosphate(2-) ⇌ D-ribulose 5-phosphate(2-)  (intracellular)
   Genes: Ssal_00221
   KEGG R01529

9. D-Fructose 6-phosphate:D-glyceraldehyde-3-phosphate glycolaldehyde transferase, EC 2.2.1.1
   D-xylulose 5-phosphate(2-) + D-erythrose 4-phosphate(2-) ⇌ D-glyceraldehyde 3-phosphate + beta-D-fructofuranose 6-phosphate(2-)  (intracellular)
   Genes: Ssal_01499 or Ssal_01674
   KEGG R01067, R01830

10. sedoheptulose-7-phosphate:D-glyceraldehyde-3-phosphate glyceronetransferase, EC 2.2.1.2
   D-erythrose 4-phosphate(2-) + beta-D-fructofuranose 6-phosphate(2-) ⇌ sedoheptulose 7-phosphate(2-) + D-glyceraldehyde 3-phosphate  (intracellular)
   Genes: Ssal_01500
   KEGG R01827, R08575

11. ATP:D-fructose-6-phosphate 1-phosphotransferase, EC 2.7.1.11
   H(+) + D-fructofuranose 1,6-bisphosphate(4-) + ADP ⇌ ATP + beta-D-fructofuranose 6-phosphate(2-)  (intracellular)
   Genes: Ssal_01270
   KEGG R00756, R04779

12. alpha-D-Glucose 6-phosphate ketol-isomerase, EC 5.3.1.9
   beta-D-fructofuranose 6-phosphate(2-) ⇌ alpha-D-glucose 6-phosphate(2-)  (intracellular)
   Genes: Ssal_01987
   KEGG R02740

13. alpha-D-Glucose 6-phosphate ketol-isomerase, EC 5.1.3.15, 5.3.1.9
   alpha-D-glucose 6-phosphate(2-) ⇌ beta-D-glucose 6-phosphate(2-)  (intracellular)
   Genes: Ssal_01987
   KEGG R02739

14. D-Fructose-1,6-bisphosphate 1-phosphohydrolase, EC 3.1.3.11
   H2O + D-fructofuranose 1,6-bisphosphate(4-) ⇌ beta-D-fructofuranose 6-phosphate(2-) + phosphate  (intracellular)
   Genes: Ssal_01270
   KEGG R00762, R04780

15. ADP:D-fructose-6-phosphate 1-phosphotransferase, EC 2.7.1.146
   H(+) + AMP + D-fructofuranose 1,6-bisphosphate(4-) ⇌ ADP + beta-D-fructofuranose 6-phosphate(2-)  (intracellular)
   Genes: Ssal_01270
   KEGG R05805, R09084

Subsystem: Pentose phosphate pathway